# Cardiolipin Biosynthesis CL(18:1(9Z)/20:5(5Z,8Z,11Z,14Z,17Z)/18:2(9Z,12Z)/18:1(9Z)) (SMP0654692)

Organism: Rattus norvegicus
Category: Metabolite Pathway / Metabolic
Propagated by homology from SMP02157

## Description
Cardiolipin (CL) is an important component of the inner mitochondrial membrane where it constitutes about 20% of the total lipid composition. It is essential for the optimal function of numerous enzymes that are involved in mitochondrial energy metabolism (Wikipedia). Cardiolipin biosynthesis occurs mainly in the mitochondria, but there also exists an alternative synthesis route for CDP-diacylglycerol that takes place in the endoplasmic reticulum. This second route may supplement this pathway. All membrane-localized enzymes are coloured dark green in the image. First, dihydroxyacetone phosphate (or glycerone phosphate) from glycolysis is used by the cytosolic enzyme glycerol-3-phosphate dehydrogenase [NAD(+)] to synthesize sn-glycerol 3-phosphate. Second, the mitochondrial outer membrane enzyme glycerol-3-phosphate acyltransferase esterifies an acyl-group to the sn-1 position of sn-glycerol 3-phosphate to form 1-acyl-sn-glycerol 3-phosphate (lysophosphatidic acid or LPA). Third, the enzyme 1-acyl-sn-glycerol-3-phosphate acyltransferase converts LPA into phosphatidic acid (PA or 1,2-diacyl-sn-glycerol 3-phosphate) by esterifying an acyl-group to the sn-2 position of the glycerol backbone. PA is then transferred to the inner mitochondrial membrane to continue cardiolipin synthesis. Fourth, magnesium-dependent phosphatidate cytidylyltransferase catalyzes the conversion of PA into CDP-diacylglycerol. Fifth, CDP-diacylglycerol--glycerol-3-phosphate 3-phosphatidyltransferase synthesizes phosphatidylglycerophosphate (PGP). Sixth, phosphatidylglycerophosphatase and protein-tyrosine phosphatase dephosphorylates PGP to form phosphatidylglycerol (PG). Last, cardiolipin synthase catalyzes the synthesis of cardiolipin by transferring a phosphatidyl group from a second CDP-diacylglycerol to PG. It requires a divalent metal cation cofactor.

## References
PMID 15057822, PMID 22673903, PMID 15489334, PMID 15632090